Streptomycin biosynthesis in Dorea formicigenerans
Subsystem of 39486.0 (lanl/friendlyNets), a genome-scale metabolic model of Dorea formicigenerans. It holds 5 reactions and 5 genes.
The model file names no subsystems; reactions are grouped by the subsystem or pathway that their identifiers have in BiGG, VMH, KEGG or MetaCyc, so a group may be only a fragment of its pathway.

- Glucose-1-phosphate + TTP -> PPi + dTDPglucose in the cytosol. dTTP:alpha-D-glucose-1-phosphate thymidylyltransferase (EC 2.7.7.24), encoded by rfbA [WP_005331718.1].
- dTDPglucose -> H2O + dTDP-4-oxo-6-deoxy-D-glucose in the cytosol. dTDPglucose 4,6-hydro-lyase (EC 4.2.1.46), encoded by rfbB [WP_005331716.1].
- dTDP-4-oxo-6-deoxy-D-glucose <-> dTDP-4-oxo-L-rhamnose in the cytosol. dTDP-4-dehydro-6-deoxy-D-glucose 3,5-epimerase (EC 5.1.3.13), encoded by rfbC [WP_005337866.1].
- dTDP-rhamnose + NADP <-> NADPH + H+ + dTDP-4-oxo-L-rhamnose in the cytosol. dTDP-6-deoxy-L-mannose:NADP+ 4-oxidoreductase (EC 1.1.1.133), encoded by rfbD [WP_005331714.1].
- ATP + D-Glucose -> ADP + H+ + D-glucose-6-phosphate in the cytosol. ATP:D-glucose 6-phosphotransferase (EC 2.7.1.1, 2.7.1.2), encoded by NQ560_RS09410 [WP_005331356.1].